Pathway: Metabolic pathways - Allobranchiibius sp. GilTou73 (part 5 of 6)
KEGG pathway alx01100
Organism: Allobranchiibius sp. GilTou73 (Prokaryotes > Bacteria > Actinomycetota > Allobranchiibius)
Projected from a reference pathway through KEGG orthologs, so not all of it need apply to this organism.

## Further reactions
* Pyridoxine <=> Pyridoxine phosphate. ATP + Pyridoxine <=> ADP + Pyridoxine phosphate (R01909, EC 2.7.1.35). Catalysed by pyridoxine kinase: pdxY (LVQ62_03085).
* Hydroxypyruvate <=> 2-Hydroxy-3-oxopropanoate (R01394, EC 5.3.1.22). Catalysed by hydroxypyruvate isomerase: LVQ62_04570.
* Glycine <=> L-2-Amino-3-oxobutanoic acid. Acetyl-CoA + Glycine <=> CoA + L-2-Amino-3-oxobutanoic acid (R00371, EC 2.3.1.29). Catalysed by glycine C-acetyltransferase: LVQ62_03585.
* Glycine <=> L-Threonine. L-Threonine <=> Glycine + Acetaldehyde (R00751, EC 4.1.2.48). Catalysed by threonine aldolase: LVQ62_00615.
* L-Threonine <=> L-2-Amino-3-oxobutanoic acid. L-Threonine + NAD+ <=> L-2-Amino-3-oxobutanoic acid + NADH + H+ (R01465, EC 1.1.1.103). Catalysed by threonine 3-dehydrogenase: tdh (LVQ62_03580).
* L-Aspartate <=> D-Aspartate (R00491, EC 5.1.1.13). Catalysed by aspartate racemase: LVQ62_17005.
* (S)-Lactate <=> Acetate. (S)-Lactate + Oxygen <=> Acetate + CO2 + H2O (R00319, EC 1.13.12.4). Catalysed by lactate 2-monooxygenase: LVQ62_06010.
* Acetate <=> Acetyl adenylate. ATP + Acetate <=> Diphosphate + Acetyl adenylate (R00316, EC 6.2.1.1). Catalysed by acetyl-CoA synthetase: acs, LVQ62_10710.
* Acetyl adenylate <=> Acetyl-CoA. Acetyl adenylate + CoA <=> AMP + Acetyl-CoA (R00236, EC 6.2.1.1). Catalysed by acetyl-CoA synthetase: acs, LVQ62_10710.
* Acetaldehyde <=> Acetate. Acetaldehyde + NAD+ + H2O <=> Acetate + NADH + H+ (R00710, EC 1.2.1.3). Catalysed by aldehyde dehydrogenase (NAD+): LVQ62_08265.
* Acetaldehyde <=> Acetate. Acetaldehyde + NADP+ + H2O <=> Acetate + NADPH + H+ (R00711, EC 1.2.1.-). Catalysed by aldehyde dehydrogenase: LVQ62_04680.
* Pyruvate <=> L-Cysteine. L-Cysteine + H2O <=> Hydrogen sulfide + Pyruvate + Ammonia (R00782, EC 4.4.1.13, 4.4.1.28). Catalysed by cysteine-S-conjugate beta-lyase: LVQ62_00555; L-cysteine desulfidase: LVQ62_08590.
* L-Cystine <=> Thiocysteine. L-Cystine + H2O <=> Pyruvate + Ammonia + Thiocysteine (R02408, EC 4.4.1.13). Catalysed by cysteine-S-conjugate beta-lyase: LVQ62_00555.
* L-Cysteate <=> Pyruvate. L-Cysteate + H2O <=> Pyruvate + HSO3- + Ammonia (R07634, EC 4.4.1.25). Catalysed by L-cysteate sulfo-lyase: LVQ62_03960.
* D-Alanine <=> D-Alanyl-D-alanine. ATP + 2 D-Alanine <=> ADP + Orthophosphate + D-Alanyl-D-alanine (R01150, EC 6.3.2.4). Catalysed by D-alanine-D-alanine ligase: LVQ62_07160, LVQ62_15815.
* Pyruvate <=> Mercaptopyruvate. Mercaptopyruvate + Thioredoxin <=> Hydrogen sulfide + Pyruvate + Thioredoxin disulfide (R03105, EC 2.8.1.2). Catalysed by thiosulfate/3-mercaptopyruvate sulfurtransferase: LVQ62_10065, LVQ62_14605.
* L-Cysteine + [Enzyme]-cysteine <=> [Enzyme]-S-sulfanylcysteine. [Enzyme]-cysteine + L-Cysteine <=> [Enzyme]-S-sulfanylcysteine + L-Alanine (R07460, EC 2.8.1.7). Catalysed by cysteine desulfurase: LVQ62_08920.
* 3-Sulfino-L-alanine <=> Hypotaurine. 3-Sulfino-L-alanine <=> Hypotaurine + CO2 (R02466, EC 4.1.1.15). Catalysed by glutamate decarboxylase: LVQ62_12300.
* Taurine <=> L-Cysteate. L-Cysteate <=> Taurine + CO2 (R01682, EC 4.1.1.15). Catalysed by glutamate decarboxylase: LVQ62_12300.
* Taurine <=> Sulfoacetaldehyde. Taurine + 2-Oxoglutarate <=> Sulfoacetaldehyde + L-Glutamate (R01684, EC 2.6.1.55). Catalysed by taurine---2-oxoglutarate transaminase: LVQ62_11910.
* Phosphoenolpyruvate <=> Pyruvate. Nucleoside triphosphate + Pyruvate <=> NDP + Phosphoenolpyruvate (R02320, EC 2.7.1.40). Catalysed by pyruvate kinase: pyk.
* Phosphoenolpyruvate <=> Enolpyruvoyl-2-diphospho-5'-guanosine. Phosphoenolpyruvate + GTP <=> Enolpyruvoyl-2-diphospho-5'-guanosine + Diphosphate (R12646, EC 2.7.7.105). Catalysed by 2-phospho-L-lactate/phosphoenolpyruvate guanylyltransferase: cofC.
* Enolpyruvoyl-2-diphospho-5'-guanosine <=> Dehydro coenzyme F420-0. Enolpyruvoyl-2-diphospho-5'-guanosine + 7,8-Didemethyl-8-hydroxy-5-deazariboflavin <=> GMP + Dehydro coenzyme F420-0 (R12648, EC 2.7.8.28). Catalysed by LPPG:FO 2-phospho-L-lactate transferase: cofD.
* Dehydro coenzyme F420-0 <=> Coenzyme F420-0. Coenzyme F420-0 + FMN <=> Dehydro coenzyme F420-0 + Reduced FMN (R12720, EC 1.3.8.17). Catalysed by dehydro coenzyme F420 reductase / coenzyme F420-0:L-glutamate ligase / coenzyme F420-1:gamma-L-glutamate ligase: cofE.
* Oxaloacetate <=> L-Aspartate. L-Aspartate + H2O + Oxygen <=> Oxaloacetate + Ammonia + Hydrogen peroxide (R00357, EC 1.4.3.16). Catalysed by L-aspartate oxidase: LVQ62_14790.
* 2-Oxoglutarate <=> Succinyl-CoA. 2-Oxoglutarate + CoA + NAD+ <=> Succinyl-CoA + CO2 + NADH + H+ (R08549, EC 1.2.1.105). Catalysed by dihydrolipoyl dehydrogenase: lpdA; multifunctional 2-oxoglutarate metabolism enzyme: LVQ62_08405.
* D-Glutamate <=> D-Glutamine. D-Glutamine + H2O <=> D-Glutamate + Ammonia (R01579, EC 3.5.1.2). Catalysed by phosphoribosylformylglycinamidine synthase subunit PurQ / glutaminase: purQ.
* 2-Methylpropanoyl-CoA <=> 2-Methylprop-2-enoyl-CoA. 2-Methylpropanoyl-CoA + Acceptor <=> 2-Methylprop-2-enoyl-CoA + Reduced acceptor (R02661, EC 1.3.8.5, 1.3.8.7). Catalysed by acyl-CoA dehydrogenase: LVQ62_12825, LVQ62_14885; short-chain 2-methylacyl-CoA dehydrogenase: LVQ62_16470.
* (S)-3-Hydroxyisobutyrate <=> (S)-Methylmalonate semialdehyde. (S)-3-Hydroxyisobutyrate + NAD+ <=> (S)-Methylmalonate semialdehyde + NADH + H+ (R05066, EC 1.1.1.31). Catalysed by 3-hydroxyisobutyrate dehydrogenase: LVQ62_05840.
* (S)-Methylmalonate semialdehyde <=> Methylmalonate. (S)-Methylmalonate semialdehyde + NAD+ + H2O <=> Methylmalonate + NADH + H+ (R03869, EC 1.2.1.3). Catalysed by aldehyde dehydrogenase (NAD+): LVQ62_08265.
* (S)-Methylmalonate semialdehyde <=> L-3-Aminoisobutanoate. L-3-Aminoisobutanoate + 2-Oxoglutarate <=> (S)-Methylmalonate semialdehyde + L-Glutamate (R04188, EC 2.6.1.22). Catalysed by 4-aminobutyrate aminotransferase / (S)-3-amino-2-methylpropionate transaminase / 5-aminovalerate transaminase: gabT.
* 2-Methylpropanoyl-CoA <=> [Dihydrolipoyllysine-residue (2-methylpropanoyl)transferase] S-(2-methylpropanoyl)dihydrolipoyllysine. 2-Methylpropanoyl-CoA + Enzyme N6-(dihydrolipoyl)lysine <=> CoA + [Dihydrolipoyllysine-residue (2-methylpropanoyl)transferase] S-(2-methylpropanoyl)dihydrolipoyllysine (R02662, EC 2.3.1.168). Catalysed by 2-oxoisovalerate dehydrogenase E2 component (dihydrolipoyl transacylase): LVQ62_02450, LVQ62_06980.
* Phenylpyruvate <=> 2-Hydroxyphenylacetate. Phenylpyruvate + Oxygen <=> 2-Hydroxyphenylacetate + CO2 (R01372, EC 1.13.11.27). Catalysed by 4-hydroxyphenylpyruvate dioxygenase: hppD.
* 2-Phenylacetamide <=> Phenylacetic acid. 2-Phenylacetamide + H2O <=> Phenylacetic acid + Ammonia (R02540, EC 3.5.1.4). Catalysed by amidase: LVQ62_03240.
* (S)-4-Hydroxymandelate <=> 4-Hydroxyphenylglyoxylate. (S)-4-Hydroxymandelate + Oxygen <=> 4-Hydroxyphenylglyoxylate + Hydrogen peroxide (R06633, EC 1.1.3.46). Catalysed by 4-hydroxymandelate oxidase: LVQ62_10700.
* Mandelonitrile <=> Prunasin. Prunasin + H2O <=> Mandelonitrile + D-Glucose (R02558, EC 3.2.1.21). Catalysed by beta-glucosidase: LVQ62_10645.
* Prunasin <=> Amygdalin. Prunasin + D-Glucose <=> Amygdalin + H2O (R02985, EC 3.2.1.21). Catalysed by beta-glucosidase: LVQ62_10645.
* Quercetin <=> Isoquercitrin. Isoquercitrin + H2O <=> Quercetin + beta-D-Glucose (R13065, EC 3.2.1.21). Catalysed by beta-glucosidase: LVQ62_10645.
* Ferulate <=> Feruloyl-CoA. Ferulate + CoA + ATP <=> Feruloyl-CoA + Products of ATP breakdown (R05744, EC 6.2.1.34). Catalysed by trans-feruloyl-CoA synthase: LVQ62_14345.
* Itaconate <=> Itaconyl-CoA. ATP + Itaconate + CoA <=> ADP + Orthophosphate + Itaconyl-CoA (R02404, EC 6.2.1.5). Catalysed by succinyl-CoA synthetase alpha subunit: sucD; succinyl-CoA synthetase beta subunit: sucC.
* D-Fructose 6-phosphate <=> D-Fructose 1,6-bisphosphate. Diphosphate + D-Fructose 6-phosphate <=> Orthophosphate + D-Fructose 1,6-bisphosphate (R00764, EC 2.7.1.90). Catalysed by ATP-dependent phosphofructokinase / diphosphate-dependent phosphofructokinase: LVQ62_04835.
* D-Ribulose 5-phosphate <=> D-Ribulose. ATP + D-Ribulose <=> ADP + D-Ribulose 5-phosphate (R01526, EC 2.7.1.47). Catalysed by D-ribulokinase: LVQ62_00435.
* GTP <=> Guanosine 3'-diphosphate 5'-triphosphate. ATP + GTP <=> AMP + Guanosine 3'-diphosphate 5'-triphosphate (R00429, EC 2.7.6.5). Catalysed by GTP diphosphokinase / guanosine-3',5'-bis(diphosphate) 3'-diphosphatase: LVQ62_13150.
* Guanosine 3'-diphosphate 5'-triphosphate <=> Guanosine 3',5'-bis(diphosphate). Guanosine 3'-diphosphate 5'-triphosphate + H2O <=> Guanosine 3',5'-bis(diphosphate) + Orthophosphate (R03409, EC 3.6.1.11, 3.6.1.40). Catalysed by exopolyphosphatase / guanosine-5'-triphosphate,3'-diphosphate pyrophosphatase: LVQ62_00075, LVQ62_00955.
* Guanosine 3',5'-bis(diphosphate) <=> GDP. Guanosine 3',5'-bis(diphosphate) + H2O <=> GDP + Diphosphate (R00336, EC 3.1.7.2). Catalysed by GTP diphosphokinase / guanosine-3',5'-bis(diphosphate) 3'-diphosphatase: LVQ62_13150.
* GDP <=> GTP. GTP + Pyruvate <=> GDP + Phosphoenolpyruvate (R00430, EC 2.7.1.40). Catalysed by pyruvate kinase: pyk.
* GTP <=> 3',5'-Cyclic GMP. GTP <=> 3',5'-Cyclic GMP + Diphosphate (R00434, EC 4.6.1.1). Catalysed by adenylate cyclase: LVQ62_16425.
* Guanine <=> GMP. GMP + Diphosphate <=> Guanine + 5-Phospho-alpha-D-ribose 1-diphosphate (R01229, EC 2.4.2.8). Catalysed by hypoxanthine phosphoribosyltransferase: hpt (LVQ62_01125).
* Xanthine <=> Xanthosine 5'-phosphate. Xanthosine 5'-phosphate + Diphosphate <=> Xanthine + 5-Phospho-alpha-D-ribose 1-diphosphate (R02142, EC 2.4.2.8). Catalysed by hypoxanthine phosphoribosyltransferase: hpt.
* Xanthosine 5'-phosphate <=> Xanthosine. Xanthosine 5'-phosphate + H2O <=> Xanthosine + Orthophosphate (R02719, EC 3.1.3.5). Catalysed by 5'-nucleotidase: LVQ62_07990.
* Xanthosine <=> Xanthine. Xanthosine + Orthophosphate <=> Xanthine + alpha-D-Ribose 1-phosphate (R02297, EC 2.4.2.1). Catalysed by purine-nucleoside phosphorylase: LVQ62_08285.
* dGTP <=> dGMP. dGTP + H2O <=> dGMP + Diphosphate (R01855, EC 3.6.1.-). Catalysed by XTP/dITP diphosphohydrolase: rdgB (LVQ62_09090).
* dGTP <=> Deoxyguanosine. dGTP + H2O <=> Deoxyguanosine + Triphosphate (R01856, EC 3.1.5.1). Catalysed by dGTPase: LVQ62_14590.
* Deoxyguanosine <=> dGMP. dGMP + H2O <=> Deoxyguanosine + Orthophosphate (R01968, EC 3.1.3.5). Catalysed by 5'-nucleotidase: LVQ62_07990.
* Deoxyguanosine <=> Guanine. Deoxyguanosine + Orthophosphate <=> Guanine + 2-Deoxy-D-ribose 1-phosphate (R01969, EC 2.4.2.1). Catalysed by purine-nucleoside phosphorylase: LVQ62_08285.
* Folinic acid <=> 5,10-Methenyltetrahydrofolate. ATP + Folinic acid + H+ <=> ADP + Orthophosphate + 5,10-Methenyltetrahydrofolate (R02301, EC 6.3.3.2). Catalysed by 5-formyltetrahydrofolate cyclo-ligase: LVQ62_00275.
* Tetrahydrofolate <=> 10-Formyltetrahydrofolate. L-Methionyl-tRNA + 10-Formyltetrahydrofolate <=> Tetrahydrofolate + N-Formylmethionyl-tRNA (R03940, EC 2.1.2.9). Catalysed by methionyl-tRNA formyltransferase: fmt (LVQ62_13505).
* Tetrahydrofolate <=> 5,10-Methenyltetrahydrofolate. 5'-Phosphoribosylglycinamide + 5,10-Methenyltetrahydrofolate + H2O <=> 5'-Phosphoribosyl-N-formylglycinamide + Tetrahydrofolate (R04326, EC 2.1.2.2). Catalysed by phosphoribosylglycinamide formyltransferase 1: purN.
* L-Methionine <=> Methanethiol. O-Acetyl-L-homoserine + Methanethiol <=> L-Methionine + Acetate (R00651, EC 2.5.1.49). Catalysed by O-acetylhomoserine (thiol)-lyase: LVQ62_10010.
* Thiosulfate <=> Sulfite. Thiosulfate + Cyanide ion <=> Sulfite + Thiocyanate (R01931, EC 2.8.1.1). Catalysed by thiosulfate/3-mercaptopyruvate sulfurtransferase: LVQ62_10065, LVQ62_14605.
* Adenylyl sulfate <=> P1,P4-Bis(5'-adenosyl)tetraphosphate. Adenylyl sulfate + ATP <=> Sulfate + P1,P4-Bis(5'-adenosyl)tetraphosphate (R01618, EC 2.7.7.53). Catalysed by ATP adenylyltransferase: LVQ62_11695.
* AMP <=> Adenosine. ATP + Adenosine <=> ADP + AMP (R00185, EC 2.7.1.20). Catalysed by adenosine kinase: LVQ62_10425.
* Adenosine <=> Adenine. Adenosine + Orthophosphate <=> Adenine + alpha-D-Ribose 1-phosphate (R01561, EC 2.4.2.1). Catalysed by purine-nucleoside phosphorylase: LVQ62_08285; purine-nucleoside/S-methyl-5'-thioadenosine phosphorylase / adenosine deaminase: LVQ62_10180.
* AMP <=> Adenine. AMP + Diphosphate <=> Adenine + 5-Phospho-alpha-D-ribose 1-diphosphate (R00190, EC 2.4.2.7). Catalysed by adenine phosphoribosyltransferase: LVQ62_13155.
* P1,P4-Bis(5'-adenosyl)tetraphosphate <=> ADP. ADP + ATP <=> Orthophosphate + P1,P4-Bis(5'-adenosyl)tetraphosphate (R00126, EC 2.7.7.53). Catalysed by ATP adenylyltransferase: LVQ62_11695.
* ATP <=> 3',5'-Cyclic AMP. ATP <=> 3',5'-Cyclic AMP + Diphosphate (R00089, EC 4.6.1.1). Catalysed by adenylate cyclase: LVQ62_16425.
* 3',5'-Cyclic AMP <=> AMP. 3',5'-Cyclic AMP + H2O <=> AMP (R00191, EC 3.1.4.53). Catalysed by 3',5'-cyclic-AMP phosphodiesterase: LVQ62_03015.
* dATP <=> dADP. dATP + Pyruvate <=> dADP + Phosphoenolpyruvate (R01138, EC 2.7.1.40). Catalysed by pyruvate kinase: pyk.
* dADP <=> dAMP. ATP + dAMP <=> ADP + dADP (R01547, EC 2.7.4.3). Catalysed by adenylate kinase: LVQ62_07320.
* dAMP <=> Deoxyadenosine. dAMP + H2O <=> Deoxyadenosine + Orthophosphate (R02088, EC 3.1.3.5). Catalysed by 5'-nucleotidase: LVQ62_07990.
* Deoxyadenosine <=> Deoxyinosine. Deoxyadenosine + H2O <=> Deoxyinosine + Ammonia (R02556, EC 3.5.4.4). Catalysed by adenosine deaminase: LVQ62_06975, LVQ62_08215.
* Deoxyadenosine <=> Adenine. Deoxyadenosine + Orthophosphate <=> Adenine + 2-Deoxy-D-ribose 1-phosphate (R02557, EC 2.4.2.1). Catalysed by purine-nucleoside phosphorylase: LVQ62_08285.
* Sulfite <=> Sulfate. Sulfite + Oxygen + H2O <=> Sulfate + Hydrogen peroxide (R00533, EC 1.8.3.1). Catalysed by sulfite oxidase: LVQ62_06155.
* Methanesulfonic acid <=> Sulfite. Methanesulfonic acid + Reduced FMN + Oxygen <=> FMN + Sulfite + H2O + Formaldehyde (R10206, EC 1.14.14.34, 1.14.14.5). Catalysed by FMN reductase: LVQ62_14615.
* Cob(I)yrinate a,c diamide <=> Adenosyl cobyrinate a,c diamide. Cob(I)yrinate a,c diamide + ATP <=> Adenosyl cobyrinate a,c diamide + Triphosphate (R05220, EC 2.5.1.17). Catalysed by cob(I)alamin adenosyltransferase: LVQ62_08690.
* 1-(5'-Phosphoribosyl)-5-amino-4-imidazolecarboxamide <=> 5-Amino-4-imidazolecarboxyamide. 1-(5'-Phosphoribosyl)-5-amino-4-imidazolecarboxamide + Diphosphate <=> 5-Amino-4-imidazolecarboxyamide + 5-Phospho-alpha-D-ribose 1-diphosphate (R04378, EC 2.4.2.7). Catalysed by adenine phosphoribosyltransferase: LVQ62_13155.
* Hypoxanthine <=> Deoxyinosine. Deoxyinosine + Orthophosphate <=> Hypoxanthine + 2-Deoxy-D-ribose 1-phosphate (R02748, EC 2.4.2.1). Catalysed by purine-nucleoside phosphorylase: LVQ62_08285.
* IMP <=> Hypoxanthine. IMP + Diphosphate <=> Hypoxanthine + 5-Phospho-alpha-D-ribose 1-diphosphate (R01132, EC 2.4.2.8). Catalysed by hypoxanthine phosphoribosyltransferase: hpt.
* IMP <=> GMP. IMP + Ammonia + NADP+ <=> GMP + NADPH + H+ (R01134, EC 1.7.1.7). Catalysed by GMP reductase: LVQ62_14080.
* Dimethylallyl diphosphate <=> tRNA containing 6-isopentenyladenosine. Dimethylallyl diphosphate + tRNA adenine <=> Diphosphate + tRNA containing 6-isopentenyladenosine (R01122, EC 2.5.1.75). Catalysed by tRNA dimethylallyltransferase: miaA (LVQ62_09715).
* 3-Methyl-2-oxobutanoic acid <=> L-Valine. L-Valine + Pyruvate <=> 3-Methyl-2-oxobutanoic acid + L-Alanine (R01215, EC 2.6.1.66). Catalysed by alanine-synthesizing transaminase: LVQ62_12935.
* 3-Methyl-2-oxobutanoic acid <=> [Dihydrolipoyllysine-residue (2-methylpropanoyl)transferase] S-(2-methylpropanoyl)dihydrolipoyllysine. 3-Methyl-2-oxobutanoic acid + Enzyme N6-(lipoyl)lysine <=> [Dihydrolipoyllysine-residue (2-methylpropanoyl)transferase] S-(2-methylpropanoyl)dihydrolipoyllysine + CO2 (R01701, EC 1.2.4.4). Catalysed by 2-oxoisovalerate dehydrogenase E1 component subunit alpha: pdhA; 2-oxoisovalerate dehydrogenase E1 component subunit beta: LVQ62_02455, LVQ62_06985.
* 2-Oxobutanoate <=> 2-(alpha-Hydroxypropyl)thiamine diphosphate. 2-Oxobutanoate + Thiamin diphosphate <=> 2-(alpha-Hydroxypropyl)thiamine diphosphate + CO2 (R10996, EC 1.2.4.4). Catalysed by 2-oxoisovalerate dehydrogenase E1 component subunit alpha: pdhA; 2-oxoisovalerate dehydrogenase E1 component subunit beta: LVQ62_02455, LVQ62_06985.
* 2-(alpha-Hydroxypropyl)thiamine diphosphate <=> Enzyme N6-(S-propyldihydrolipoyl)lysine. 2-(alpha-Hydroxypropyl)thiamine diphosphate + Enzyme N6-(lipoyl)lysine <=> Enzyme N6-(S-propyldihydrolipoyl)lysine + Thiamin diphosphate (R10997, EC 1.2.4.4). Catalysed by 2-oxoisovalerate dehydrogenase E1 component subunit alpha: pdhA; 2-oxoisovalerate dehydrogenase E1 component subunit beta: LVQ62_02455, LVQ62_06985.
* (S)-3-Methyl-2-oxopentanoic acid <=> [Dihydrolipoyllysine-residue (2-methylpropanoyl)transferase] S-(2-methylbutanoyl)dihydrolipoyllysine. (S)-3-Methyl-2-oxopentanoic acid + Enzyme N6-(lipoyl)lysine <=> [Dihydrolipoyllysine-residue (2-methylpropanoyl)transferase] S-(2-methylbutanoyl)dihydrolipoyllysine + CO2 (R04225, EC 1.2.4.4). Catalysed by 2-oxoisovalerate dehydrogenase E1 component subunit alpha: pdhA; 2-oxoisovalerate dehydrogenase E1 component subunit beta: LVQ62_02455, LVQ62_06985.
* (S)-2-Methylbutanoyl-CoA <=> [Dihydrolipoyllysine-residue (2-methylpropanoyl)transferase] S-(2-methylbutanoyl)dihydrolipoyllysine. (S)-2-Methylbutanoyl-CoA + Enzyme N6-(dihydrolipoyl)lysine <=> CoA + [Dihydrolipoyllysine-residue (2-methylpropanoyl)transferase] S-(2-methylbutanoyl)dihydrolipoyllysine (R03174, EC 2.3.1.168). Catalysed by 2-oxoisovalerate dehydrogenase E2 component (dihydrolipoyl transacylase): LVQ62_02450, LVQ62_06980.
* alpha-D-Glucose <=> D-Fructose (R00878, EC 5.3.1.5). Catalysed by xylose isomerase: xylA (LVQ62_02845), xylA (LVQ62_11645).
* D-Fructose <=> D-Fructose 6-phosphate. ATP + D-Fructose <=> ADP + D-Fructose 6-phosphate (R00760, EC 2.7.1.4). Catalysed by fructokinase: LVQ62_07525.
* D-Fructose 1-phosphate <=> Glycerone phosphate. D-Fructose 1-phosphate <=> Glycerone phosphate + D-Glyceraldehyde (R02568, EC 4.1.2.13). Catalysed by fructose-bisphosphate aldolase, class II: fbaA, LVQ62_06120.
* D-Fructose 1-phosphate <=> D-Fructose 1,6-bisphosphate. ATP + D-Fructose 1-phosphate <=> ADP + D-Fructose 1,6-bisphosphate (R13203, EC 2.7.1.56). Catalysed by 1-phosphofructokinase: LVQ62_08775.
* D-Fructose <=> D-Fructose 1-phosphate. Protein N(pi)-phospho-L-histidine + D-Fructose <=> Protein histidine + D-Fructose 1-phosphate (R03232, EC 2.7.1.202). Catalysed by fructose PTS system EIIA component: LVQ62_08770; fructose PTS system EIIBC or EIIC component: LVQ62_08765.
* alpha-D-Glucose <=> beta-D-Glucose (R01602, EC 5.1.3.3). Catalysed by aldose 1-epimerase: LVQ62_00640.
* beta-D-Glucose <=> beta-D-Glucose 6-phosphate. ATP + beta-D-Glucose <=> ADP + beta-D-Glucose 6-phosphate (R01600, EC 2.7.1.2). Catalysed by glucokinase: LVQ62_10520, LVQ62_10525.
* beta-D-Glucose <=> beta-D-Glucose 6-phosphate. Polyphosphate + beta-D-Glucose <=> Polyphosphate + beta-D-Glucose 6-phosphate (R02187, EC 2.7.1.63). Catalysed by polyphosphate glucokinase: LVQ62_14055.
* CTP <=> CMP. CTP + H2O <=> CMP + Diphosphate (R00515, EC 3.6.1.-). Catalysed by nucleoside triphosphate pyrophosphatase: LVQ62_16455.
* CMP <=> Cytidine. CMP + H2O <=> Cytidine + Orthophosphate (R00511, EC 3.1.3.5). Catalysed by 5'-nucleotidase: LVQ62_07990.
* Uracil <=> Cytosine. Cytosine + H2O <=> Uracil + Ammonia (R00974, EC 3.5.4.1). Catalysed by cytosine/creatinine deaminase: LVQ62_04795.
* CDP <=> CMP. ATP + CMP <=> ADP + CDP (R00512, EC 2.7.4.25). Catalysed by CMP/dCMP kinase: cmk (LVQ62_13075).
* dCTP <=> dUTP. dCTP + H2O <=> dUTP + Ammonia (R02325, EC 3.5.4.13). Catalysed by dCTP deaminase: dcd (LVQ62_02340).
* Cadaverine <=> 5-Aminopentanal. Cadaverine + H2O + Oxygen <=> 5-Aminopentanal + Ammonia + Hydrogen peroxide (R06740, EC 1.4.3.21). Catalysed by primary-amine oxidase: LVQ62_05655.
* L-Serine <=> Dehydroalanine. L-Serine <=> Dehydroalanine + H2O (R00590, EC 4.3.1.17). Catalysed by L-serine dehydratase: LVQ62_15230.
* L-Serine <=> 5,10-Methylenetetrahydromethanopterin. L-Serine + 5,6,7,8-Tetrahydromethanopterin <=> 5,10-Methylenetetrahydromethanopterin + Glycine + H2O (R09099, EC 2.1.2.1). Catalysed by glycine hydroxymethyltransferase: LVQ62_08600.
* D-Glycerate <=> 2-Hydroxy-3-oxopropanoate. D-Glycerate + NAD+ <=> 2-Hydroxy-3-oxopropanoate + NADH + H+ (R01745, EC 1.1.1.60). Catalysed by 2-hydroxy-3-oxopropionate reductase: LVQ62_04575.
* D-Glycerate <=> 2-Hydroxy-3-oxopropanoate. D-Glycerate + NADP+ <=> 2-Hydroxy-3-oxopropanoate + NADPH + H+ (R01747, EC 1.1.1.60). Catalysed by 2-hydroxy-3-oxopropionate reductase: LVQ62_04575.
* Chitobiose <=> N-Acetyl-D-glucosamine. Chitobiose + H2O <=> 2 N-Acetyl-D-glucosamine (R00022, EC 3.2.1.52). Catalysed by beta-N-acetylhexosaminidase: LVQ62_12055, LVQ62_17200.
* Uroporphyrinogen I <=> Coproporphyrinogen I. Uroporphyrinogen I <=> Coproporphyrinogen I + 4 CO2 (R04972, EC 4.1.1.37). Catalysed by uroporphyrinogen decarboxylase: hemE.
* Protoporphyrin <=> Magnesium protoporphyrin. ATP + Protoporphyrin + Magnesium cation + H2O <=> ADP + Orthophosphate + Magnesium protoporphyrin + 2 H+ (R03877, EC 6.6.1.1). Catalysed by magnesium chelatase subunit D: LVQ62_02050; magnesium chelatase subunit I: LVQ62_13210.
* Heme <=> Heme O. Heme + H2O + trans,trans-Farnesyl diphosphate <=> Heme O + Diphosphate (R07411, EC 2.5.1.141). Catalysed by heme o synthase: LVQ62_12035.
* Heme O <=> Heme A. Heme O + H2O + 2 Acceptor <=> Heme A + 2 Reduced acceptor (R07412, EC 1.17.99.9). Catalysed by heme a synthase: LVQ62_12040.
* Hydroxyproline <=> L-1-Pyrroline-3-hydroxy-5-carboxylate. Hydroxyproline + NAD+ <=> L-1-Pyrroline-3-hydroxy-5-carboxylate + NADH + H+ (R03291, EC 1.5.1.2). Catalysed by pyrroline-5-carboxylate reductase: proC.
* Hydroxyproline <=> L-1-Pyrroline-3-hydroxy-5-carboxylate. Hydroxyproline + NADP+ <=> L-1-Pyrroline-3-hydroxy-5-carboxylate + NADPH + H+ (R03293, EC 1.5.1.2). Catalysed by pyrroline-5-carboxylate reductase: proC.
* alpha-D-Ribose 1-phosphate <=> D-Ribose 5-phosphate (R01057, EC 5.4.2.2). Catalysed by phosphoglucomutase: pgm.
* UMP <=> UTP. UTP + H2O <=> UMP + Diphosphate (R00662, EC 3.6.1.-). Catalysed by nucleoside triphosphate pyrophosphatase: LVQ62_16455.
* UMP <=> Uridine. UMP + H2O <=> Uridine + Orthophosphate (R00963, EC 3.1.3.5). Catalysed by 5'-nucleotidase: LVQ62_07990.
* UMP <=> Uracil. UMP + Diphosphate <=> Uracil + 5-Phospho-alpha-D-ribose 1-diphosphate (R00966, EC 2.4.2.9). Catalysed by uracil phosphoribosyltransferase: upp (LVQ62_01885); pyrimidine operon attenuation protein / uracil phosphoribosyltransferase: pyrR (LVQ62_13580).
* Thiamin diphosphate <=> Thiamin monophosphate. Thiamin diphosphate + H2O <=> Thiamin monophosphate + Orthophosphate (R00615, EC 3.6.1.-). Catalysed by ribosome biogenesis GTPase / thiamine phosphate phosphatase: rsgA.
* Thiamin diphosphate <=> Thiamin triphosphate. Thiamin diphosphate + ADP <=> Thiamin triphosphate + AMP (R11319, EC 2.7.4.3). Catalysed by adenylate kinase: LVQ62_07320.
* Inositol 1-phosphate <=> myo-Inositol. Inositol 1-phosphate + H2O <=> myo-Inositol + Orthophosphate (R01185, EC 3.1.3.25). Catalysed by myo-inositol-1(or 4)-monophosphatase: LVQ62_10760.
* 1-Phosphatidyl-D-myo-inositol <=> Phosphatidyl-myo-inositol monomannoside. GDP-D-mannose + 1-Phosphatidyl-D-myo-inositol <=> GDP + Phosphatidyl-myo-inositol monomannoside (R12038, EC 2.4.1.345). Catalysed by phosphatidyl-myo-inositol alpha-mannosyltransferase: LVQ62_11710.
* Menaquinone <=> Menaquinol. Menaquinone + H+ + NADH <=> Menaquinol + NAD+ (R02964, EC 1.6.5.2). Catalysed by NAD(P)H dehydrogenase (quinone): LVQ62_01625, LVQ62_02670.
* 4-Hydroxybenzoate <=> 4-Hydroxybenzaldehyde. 4-Hydroxybenzaldehyde + NAD+ + H2O <=> 4-Hydroxybenzoate + NADH + H+ (R01293, EC 1.2.1.28). Catalysed by benzaldehyde dehydrogenase (NAD): LVQ62_11575.
* 4-Hydroxybenzoate <=> 3,4-Dihydroxybenzoate. 4-Hydroxybenzoate + Oxygen + NADPH + H+ <=> 3,4-Dihydroxybenzoate + NADP+ + H2O (R01298, EC 1.14.13.2). Catalysed by p-hydroxybenzoate 3-monooxygenase: LVQ62_14410.
* 2-Polyprenyl-6-methoxy-1,4-benzoquinone <=> 2-Polyprenyl-3-methyl-6-methoxy-1,4-benzoquinone. 2-Polyprenyl-6-methoxy-1,4-benzoquinone + S-Adenosyl-L-methionine <=> 2-Polyprenyl-3-methyl-6-methoxy-1,4-benzoquinone + S-Adenosyl-L-homocysteine (R08774). Catalysed by demethylmenaquinone methyltransferase / 2-methoxy-6-polyprenyl-1,4-benzoquinol methylase: LVQ62_06560.
* Links Ubiquinol and Ubiquinone. 2 Ubiquinol + Oxygen + 4 H+ <=> 2 Ubiquinone + 2 H2O + 4 H+ (R11325, EC 7.1.1.7). Catalysed by cytochrome bd ubiquinol oxidase subunit I: LVQ62_02725; cytochrome bd ubiquinol oxidase subunit II: cydB (LVQ62_02730).
* meso-2,6-Diaminoheptanedioate <=> UDP-N-acetylmuramoyl-L-alanyl-gamma-D-glutamyl-meso-2,6-diaminopimelate. ATP + UDP-N-acetylmuramoyl-L-alanyl-D-glutamate + meso-2,6-Diaminoheptanedioate <=> ADP + Orthophosphate + UDP-N-acetylmuramoyl-L-alanyl-gamma-D-glutamyl-meso-2,6-diaminopimelate (R02788, EC 6.3.2.13). Catalysed by UDP-N-acetylmuramoyl-L-alanyl-D-glutamate--2,6-diaminopimelate ligase: LVQ62_02950.
* UDP-N-acetylmuramoyl-L-alanyl-gamma-D-glutamyl-meso-2,6-diaminopimelate <=> UDP-N-acetylmuramoyl-L-alanyl-D-glutamyl-6-carboxy-L-lysyl-D-alanyl-D-alanine. ATP + UDP-N-acetylmuramoyl-L-alanyl-gamma-D-glutamyl-meso-2,6-diaminopimelate + D-Alanyl-D-alanine <=> ADP + Orthophosphate + UDP-N-acetylmuramoyl-L-alanyl-D-glutamyl-6-carboxy-L-lysyl-D-alanyl-D-alanine (R04617, EC 6.3.2.10). Catalysed by UDP-N-acetylmuramoyl-tripeptide--D-alanyl-D-alanine ligase: LVQ62_10145.
* UDP-N-acetylmuramoyl-L-alanyl-D-glutamyl-6-carboxy-L-lysyl-D-alanyl-D-alanine <=> Undecaprenyl-diphospho-N-acetylmuramoyl-L-alanyl-D-glutamyl-meso-2,6-diaminopimeloyl-D-alanyl-D-alanine. UDP-N-acetylmuramoyl-L-alanyl-D-glutamyl-6-carboxy-L-lysyl-D-alanyl-D-alanine + di-trans,poly-cis-Undecaprenyl phosphate <=> UMP + Undecaprenyl-diphospho-N-acetylmuramoyl-L-alanyl-D-glutamyl-meso-2,6-diaminopimeloyl-D-alanyl-D-alanine (R05630, EC 2.7.8.13). Catalysed by phospho-N-acetylmuramoyl-pentapeptide-transferase: mraY (LVQ62_10150), mraY (LVQ62_12445).
* Undecaprenyl-diphospho-N-acetylmuramoyl-L-alanyl-D-glutamyl-meso-2,6-diaminopimeloyl-D-alanyl-D-alanine <=> Undecaprenyl-diphospho-N-acetylmuramoyl-(N-acetylglucosamine)-L-alanyl-D-glutamyl-meso-2,6-diaminopimeloyl-D-alanyl-D-alanine. Undecaprenyl-diphospho-N-acetylmuramoyl-L-alanyl-D-glutamyl-meso-2,6-diaminopimeloyl-D-alanyl-D-alanine + UDP-N-acetyl-alpha-D-glucosamine <=> Undecaprenyl-diphospho-N-acetylmuramoyl-(N-acetylglucosamine)-L-alanyl-D-glutamyl-meso-2,6-diaminopimeloyl-D-alanyl-D-alanine + UDP (R05032, EC 2.4.1.227). Catalysed by UDP-N-acetylglucosamine--N-acetylmuramyl-(pentapeptide) pyrophosphoryl-undecaprenol N-acetylglucosamine transferase: murG (LVQ62_10165).
* Sucrose <=> D-Glucose + D-Fructose. Sucrose + H2O <=> D-Fructose + D-Glucose (R00801, EC 3.2.1.20). Catalysed by alpha-glucosidase: LVQ62_09285.
* UDP-glucose <=> alpha,alpha'-Trehalose 6-phosphate. UDP-glucose + alpha-D-Glucose 6-phosphate <=> UDP + alpha,alpha'-Trehalose 6-phosphate (R02737, EC 2.4.1.15). Catalysed by trehalose 6-phosphate synthase: LVQ62_06415.
* Cellobiose <=> D-Glucose. Cellobiose + H2O <=> 2 D-Glucose (R00306, EC 3.2.1.21). Catalysed by beta-glucosidase: LVQ62_10645.
* Cellodextrin <=> Cellobiose. Cellodextrin + (n-2) H2O <=> (n-2) D-Glucose + Cellobiose (R02887, EC 3.2.1.21). Catalysed by beta-glucosidase: LVQ62_10645.
* beta-D-Glucoside <=> D-Glucose. beta-D-Glucoside + H2O <=> D-Glucose + ROH (R03527, EC 3.2.1.21). Catalysed by beta-glucosidase: LVQ62_10645.
* D-Glucuronolactone <=> D-Glucarate. D-Glucuronolactone + NAD+ + 2 H2O <=> D-Glucarate + NADH + H+ (R02957, EC 1.2.1.3). Catalysed by aldehyde dehydrogenase (NAD+): LVQ62_08265.
* O-Succinyl-L-homoserine <=> 2-Oxobutanoate. O-Succinyl-L-homoserine + H2O <=> 2-Oxobutanoate + Succinate + Ammonia (R00999, EC 2.5.1.48). Catalysed by cystathionine gamma-synthase: LVQ62_15820, LVQ62_17325.
* O-Succinyl-L-homoserine <=> L-Homocysteine. O-Succinyl-L-homoserine + Hydrogen sulfide <=> L-Homocysteine + Succinate (R01288, EC 2.5.1.48, 2.5.1.-). Catalysed by cystathionine gamma-synthase: LVQ62_15820, LVQ62_17325; O-succinylhomoserine sulfhydrylase: LVQ62_15670.
* Indole-3-acetaldehyde <=> Indole-3-acetate. Indole-3-acetaldehyde + NAD+ + H2O <=> Indole-3-acetate + NADH + H+ (R02678, EC 1.2.1.3). Catalysed by aldehyde dehydrogenase (NAD+): LVQ62_08265.
* (Indol-3-yl)acetamide <=> Indole-3-acetate. (Indol-3-yl)acetamide + H2O <=> Indole-3-acetate + Ammonia (R03096, EC 3.5.1.4). Catalysed by amidase: LVQ62_03240.
* Phenylacetyl-CoA <=> Phenylacetic acid. Phenylacetyl-CoA + H2O <=> Phenylacetic acid + CoA (R09840, EC 3.1.2.-). Catalysed by acyl-CoA thioesterase: paaI (LVQ62_08465).
* 3-Oxoadipyl-CoA <=> 3-Oxoadipate. Succinyl-CoA + 3-Oxoadipate <=> Succinate + 3-Oxoadipyl-CoA (R02990, EC 2.8.3.6). Catalysed by 3-oxoadipate CoA-transferase, alpha subunit: LVQ62_00390; 3-oxoadipate CoA-transferase, beta subunit: LVQ62_00395.
* L-Formylkynurenine <=> Formylanthranilate. L-Formylkynurenine + H2O <=> Formylanthranilate + L-Alanine (R03936, EC 3.7.1.3). Catalysed by kynureninase: kynU.
* Anthranilate <=> L-Kynurenine. L-Kynurenine + H2O <=> Anthranilate + L-Alanine (R00987, EC 3.7.1.3). Catalysed by kynureninase: kynU.
* 3-Hydroxyanthranilate <=> Cinnavalininate. 2 3-Hydroxyanthranilate + 4 Oxygen <=> Cinnavalininate + 2 Superoxide + 2 Hydrogen peroxide + 2 H+ (R02670, EC 1.11.1.6). Catalysed by catalase: LVQ62_13895.
* Nicotinate D-ribonucleotide <=> Nicotinate. Nicotinate D-ribonucleotide + Diphosphate + ADP + Orthophosphate <=> Nicotinate + 5-Phospho-alpha-D-ribose 1-diphosphate + ATP + H2O + H+ (R01724, EC 6.3.4.21). Catalysed by nicotinate phosphoribosyltransferase: LVQ62_15915.
* Nicotinate <=> Nicotinamide. Nicotinamide + H2O <=> Nicotinate + Ammonia (R01268, EC 3.5.1.19). Catalysed by nicotinamidase/pyrazinamidase: LVQ62_15920.
* Nicotinate D-ribonucleotide <=> Deamino-NAD+. Deamino-NAD+ + H2O <=> AMP + Nicotinate D-ribonucleotide (R03004, EC 3.6.1.22). Catalysed by NAD+ diphosphatase: nudC (LVQ62_16755).
* Nicotinate D-ribonucleotide <=> Nicotinate D-ribonucleoside. Nicotinate D-ribonucleotide + H2O <=> Nicotinate D-ribonucleoside + Orthophosphate (R03346, EC 3.1.3.5). Catalysed by 5'-nucleotidase: LVQ62_07990.
* Nicotinate D-ribonucleoside <=> Nicotinate. Nicotinate D-ribonucleoside + Orthophosphate <=> Nicotinate + alpha-D-Ribose 1-phosphate + H+ (R02295, EC 2.4.2.1). Catalysed by purine-nucleoside phosphorylase: LVQ62_08285.
* NAD+ <=> NADP+. ATP + NAD+ <=> ADP + NADP+ (R00104, EC 2.7.1.23). Catalysed by NAD+ kinase: LVQ62_13745.
* dGDP <=> dGTP. dGTP + Pyruvate <=> dGDP + Phosphoenolpyruvate (R01858, EC 2.7.1.40). Catalysed by pyruvate kinase: pyk.
* dGDP <=> dGMP. ATP + dGMP <=> ADP + dGDP (R02090, EC 2.7.4.8). Catalysed by guanylate kinase: gmk.
* dCDP <=> dCMP. ATP + dCMP <=> ADP + dCDP (R01665, EC 2.7.4.25). Catalysed by CMP/dCMP kinase: cmk.
* Links Enzyme N6-(lipoyl)lysine + 4-Methyl-2-oxopentanoate and [Dihydrolipoyllysine-residue (2-methylpropanoyl)transferase] S-(3-methylbutanoyl)dihydrolipoyllysine. 4-Methyl-2-oxopentanoate + Enzyme N6-(lipoyl)lysine <=> [Dihydrolipoyllysine-residue (2-methylpropanoyl)transferase] S-(3-methylbutanoyl)dihydrolipoyllysine + CO2 (R01702, EC 1.2.4.4). Catalysed by 2-oxoisovalerate dehydrogenase E1 component subunit alpha: pdhA; 2-oxoisovalerate dehydrogenase E1 component subunit beta: LVQ62_02455, LVQ62_06985.
* 1,4-beta-D-Mannan <=> D-Mannose. 1,4-beta-D-Mannan + (n-1) H2O <=> n D-Mannose (R01332, EC 3.2.1.78). Catalysed by mannan endo-1,4-beta-mannosidase: LVQ62_12305.
* L-Alanine <=> Pyruvate. L-Alanine + NAD+ + H2O <=> Pyruvate + Ammonia + NADH + H+ (R00396, EC 1.4.1.1). Catalysed by alanine dehydrogenase: ald (LVQ62_06750).
* L-Alanine <=> D-Alanine (R00401, EC 5.1.1.1). Catalysed by alanine racemase: alr (LVQ62_17230).
* Formate <=> CO2. Formate + NAD+ <=> H+ + CO2 + NADH (R00519, EC 1.17.1.9). Catalysed by formate dehydrogenase iron-sulfur subunit: LVQ62_11100.
* 4-Guanidinobutanamide <=> 4-Guanidinobutanoate. 4-Guanidinobutanamide + H2O <=> 4-Guanidinobutanoate + Ammonia (R03180, EC 3.5.1.4). Catalysed by amidase: LVQ62_03240.
* Indole <=> L-Tryptophan. L-Serine + Indole <=> L-Tryptophan + H2O (R00674, EC 4.2.1.20). Catalysed by tryptophan synthase alpha chain: trpA; tryptophan synthase beta chain: trpB.
* Pyridoxal phosphate <=> Pyridoxamine phosphate. Pyridoxamine phosphate + H2O + Oxygen <=> Pyridoxal phosphate + Ammonia + Hydrogen peroxide (R00277, EC 1.4.3.5). Catalysed by pyridoxamine 5'-phosphate oxidase: pdxH.
* Pyridoxamine phosphate <=> Pyridoxamine. ATP + Pyridoxamine <=> ADP + Pyridoxamine phosphate (R02493, EC 2.7.1.35). Catalysed by pyridoxine kinase: pdxY.
